# Chloroalkane and chloroalkene degradation - Moraxella sp. K02
KEGG pathway mork00625
Organism: Moraxella sp. K02 (Prokaryotes > Bacteria > other Gammaproteobacteria > Moraxella)
Derived from the reference map by orthology, which does not show that the pathway is active here.
Only part of this genome's gene assignments is listed here.
Class: Metabolism > Xenobiotics biodegradation and metabolism

## Reactions
  trans-3-Chloro-2-propene-1-ol => trans-3-Chloroallyl aldehyde. trans-3-Chloro-2-propene-1-ol + NAD+ <=> trans-3-Chloroallyl aldehyde + NADH + H+ (R05233, EC 1.1.1.1). Catalysed by S-(hydroxymethyl)glutathione dehydrogenase / alcohol dehydrogenase: MOXK02_20450.
  cis-3-Chloro-2-propene-1-ol => cis-3-Chloroallyl aldehyde. cis-3-Chloro-2-propene-1-ol + NAD+ <=> cis-3-Chloroallyl aldehyde + NADH + H+ (R05234, EC 1.1.1.1). Catalysed by S-(hydroxymethyl)glutathione dehydrogenase / alcohol dehydrogenase: MOXK02_20450.
